PaL2_transposed_filled_constrained (YahyaFarooqi/AntiGEM): Glycolysis / Gluconeogenesis
Organism: Bacillus subtilis subsp. subtilis str. 168
11 reactions and 15 genes.
The model file names no subsystems; reactions are grouped by the subsystem or pathway that their identifiers have in BiGG, VMH, KEGG or MetaCyc, so a group may be only a fragment of its pathway.

1. Glucose-6-phosphate isomerase (PGI), EC 5.3.1.9
   D-Glucose 6-phosphate => D-Fructose 6-phosphate  (cytosol)
   Genes: pgi [BSU31350]

2. Phosphofructokinase (PFK), EC 2.7.1.11
   ATP + D-Fructose 6-phosphate => ADP + D-Fructose 1,6-bisphosphate + H+  (cytosol)
   Genes: pfkA [BSU29190]

3. Fructose-bisphosphate aldolase (FBA), EC 4.1.2.13
   D-Fructose 1,6-bisphosphate => Dihydroxyacetone phosphate + Glyceraldehyde 3-phosphate  (cytosol)
   Genes: iolJ [BSU39670] or fbaA [BSU37120]

4. Triose-phosphate isomerase (TPI), EC 5.3.1.1
   Dihydroxyacetone phosphate => Glyceraldehyde 3-phosphate  (cytosol)
   Genes: tpiA [BSU33920]

5. Glyceraldehyde-3-phosphate dehydrogenase (GAPD), EC 1.2.1.12, 1.2.1.59
   Glyceraldehyde 3-phosphate + Nicotinamide adenine dinucleotide + Phosphate => 3-Phospho-D-glyceroyl phosphate + H+ + Nicotinamide adenine dinucleotide - reduced  (cytosol)
   Genes: gapA [BSU33940]

6. Glyceraldehyde-3-phosphate dehydrogenase (NAD(P)+) (phosphorylating) (GAPDi_nadp), EC 1.2.1.13, 1.2.1.59
   3-Phospho-D-glyceroyl phosphate + H+ + Nicotinamide adenine dinucleotide phosphate - reduced => Glyceraldehyde 3-phosphate + Nicotinamide adenine dinucleotide phosphate + Phosphate  (cytosol)
   Genes: gapB [BSU29020]

7. Phosphoglycerate kinase (PGK), EC 2.7.2.3
   3-Phospho-D-glyceroyl phosphate + ADP => 3-Phospho-D-glycerate + ATP  (cytosol)
   Genes: pgk [BSU33930]

8. Phosphoglycerate mutase (PGM), EC 5.4.2.1, 5.4.2.11, 5.4.2.12
   3-Phospho-D-glycerate => D-Glycerate 2-phosphate  (cytosol)
   Genes: pgm [BSU33910]

9. Enolase (ENO), EC 4.2.1.11
   D-Glycerate 2-phosphate => H2O + Phosphoenolpyruvate  (cytosol)
   Genes: eno [BSU33900]

10. Pyruvate kinase (PYK), EC 2.7.1.40
   ADP + H+ + Phosphoenolpyruvate => ATP + Pyruvate  (cytosol)
   Genes: pyk [BSU29180]

11. Pyruvate dehydrogenase (PDH), EC 1.8.1.4, 1.2.1.51, 1.2.4.1, 2.3.1.12
   Coenzyme A + Nicotinamide adenine dinucleotide + Pyruvate => Acetyl-CoA + CO2 + Nicotinamide adenine dinucleotide - reduced  (cytosol)
   Genes: pdhA [BSU14580] and pdhB [BSU14590] and pdhC [BSU14600] and pdhD [BSU14610]

Genes: iolJ, fbaA, gapA, gapB, eno, pgi, pyk, tpiA, pdhA, pdhB, pdhC, pdhD, pfkA, pgk, pgm